One subsystem of 1206734.4 (emmamglass/ProbioticsAndWomensHealth), a genome-scale metabolic model of Nocardia paucivorans NBRC 100373: 3 reactions and 5 genes.
The model file names no subsystems; reactions are grouped by the subsystem or pathway that their identifiers have in BiGG, VMH, KEGG or MetaCyc, so a group may be only a fragment of its pathway.
Identifiers like rfa:A3L23_04943 are KEGG genes, often of other species, which seem to stand in for this genome's matching genes.

- Aminofructose 6-phosphate + ribose-5-phosphate <-> Iminoerythrose 4-phosphate + Sedoheptulose7-phosphate in the cytosol. 1-deoxy-1-imino-D-erythrose 4-phosphate synthase (EC 2.2.1.1), encoded by rfa:A3L23_04943 or apv:Apar_0129 or nfr:ERS450000_00483.
- N-desmethyl-4,5-desepoxy-maytansinol + Isobutyryl-CoA <-> N-demethyl--4,5-desepoxy-ansamitocin P-3 + CoA in the cytosol. R09854, encoded by ami:Amir_3191.
- N-demethyl-AP-3 + S-Adenosyl-L-methionine <-> C15003P3 + S-Adenosyl-homocysteine + H+ in the cytosol. S-adenosyl-L-methionine:N-demethylansamitocin-P-3 N-methyltransferase (EC 2.1.1.-), encoded by apre:CNX65_16190.

Subsystem: Biosynthesis of ansamycins